Cardiolipin Biosynthesis CL(15:0/16:0/18:2(9Z,11Z)/i-20:0) (SMP0204732)

Organism: Homo sapiens
Category: Metabolic

Description
Cardiolipin (CL) is an important component of the inner mitochondrial membrane where it constitutes about 20% of the total lipid composition. It is essential for the optimal function of numerous enzymes that are involved in mitochondrial energy metabolism (Wikipedia). Cardiolipin biosynthesis occurs mainly in the mitochondria, but there also exists an alternative synthesis route for CDP-diacylglycerol that takes place in the endoplasmic reticulum. This second route may supplement this pathway. All membrane-localized enzymes are coloured dark green in the image. First, dihydroxyacetone phosphate (or glycerone phosphate) from glycolysis is used by the cytosolic enzyme glycerol-3-phosphate dehydrogenase [NAD(+)] to synthesize sn-glycerol 3-phosphate. Second, the mitochondrial outer membrane enzyme glycerol-3-phosphate acyltransferase esterifies an acyl-group to the sn-1 position of sn-glycerol 3-phosphate to form 1-acyl-sn-glycerol 3-phosphate (lysophosphatidic acid or LPA). Third, the enzyme 1-acyl-sn-glycerol-3-phosphate acyltransferase converts LPA into phosphatidic acid (PA or 1,2-diacyl-sn-glycerol 3-phosphate) by esterifying an acyl-group to the sn-2 position of the glycerol backbone. PA is then transferred to the inner mitochondrial membrane to continue cardiolipin synthesis. Fourth, magnesium-dependent phosphatidate cytidylyltransferase catalyzes the conversion of PA into CDP-diacylglycerol. Fifth, CDP-diacylglycerol--glycerol-3-phosphate 3-phosphatidyltransferase synthesizes phosphatidylglycerophosphate (PGP). Sixth, phosphatidylglycerophosphatase and protein-tyrosine phosphatase dephosphorylates PGP to form phosphatidylglycerol (PG). Last, cardiolipin synthase catalyzes the synthesis of cardiolipin by transferring a phosphatidyl group from a second CDP-diacylglycerol to PG. It requires a divalent metal cation cofactor.

Reactions among these elements
1. Dihydroxyacetone phosphate + NADH => Glycerol 3-phosphate + NAD; catalyst: Glycerol-3-phosphate dehydrogenase [NAD(+)], cytoplasmic (GPD1)
2. CDP-DG(15:0/16:0) + Glycerol 3-phosphate => PGP(15:0/16:0) + Cytidine monophosphate; catalyst: CDP-diacylglycerol--glycerol-3-phosphate 3-phosphatidyltransferase, mitochondrial
3. Pentadecanoyl-CoA + Glycerol 3-phosphate => Coenzyme A + LysoPA(15:0/0:0); catalyst: Glycerol-3-phosphate acyltransferase (GPAM), glycerol-3-phosphate acyltransferase

Proteins
Glycerol-3-phosphate dehydrogenase [NAD(+)], cytoplasmic (GPD1, P21695); 1-Acyl-sn-glycerol-3-phosphate acyltransferase epsilon (AGPAT5, Q9NUQ2); Phosphatidate cytidylyltransferase 2 (CDS2, O95674); CDP-diacylglycerol--glycerol-3-phosphate 3-phosphatidyltransferase, mitochondrial (PGS1, Q32NB8); Phosphatidylglycerophosphatase and protein-tyrosine phosphatase 1 (PTPMT1, Q8WUK0); Cardiolipin synthase (CRLS1, Q9UJA2); Glycerol-3-phosphate acyltransferase

Genes in the diagram
GPAM

Metabolites
CDP-DG(15:0/16:0); CDP-DG(18:2(9Z,11Z)/i-20:0); Coenzyme A; Cytidine monophosphate; Cytidine triphosphate; Dihydroxyacetone phosphate; Glycerol 3-phosphate; Hydrogen Ion; LysoPA(15:0/0:0); NAD; NADH; PA(15:0/16:0); Pentadecanoyl-CoA; PG(16:0/16:0); PGP(15:0/16:0); Phosphate; Pyrophosphate; Water

References
PMID 16678169, PMID 21173190, PMID 22409430, PMID 18238778, PMID 24549054, PMID 7772607, PMID 14702039, PMID 17974005